De Novo Triacylglycerol Biosynthesis TG(22:0/20:0/i-19:0) (SMP0036202, PW037104)

Organism: Homo sapiens
Category: Metabolic

Description:
A triglyceride (TG, triacylglycerol, TAG, or triacylglyceride) is an ester derived from glycerol and three fatty acids. Triglycerides are the main constituents of body fat in humans and other animals, as well as vegetable fat. They are also present in the blood to enable the bidirectional transference of adipose fat and blood glucose from the liver, and are a major component of human skin oils. (Wikipedia) De novo biosynthesis of triglycerides is also known as the phosphatidic acid pathway, and it is mainly associated with the liver and adipose tissue. All membrane-localized enzymes are coloured dark green in the image. First, dihydroxyacetone phosphate (or glycerone phosphate) from glycolysis is used by the cytosolic enzyme glycerol-3-phosphate dehydrogenase [NAD(+)] to synthesize sn-glycerol 3-phosphate. Second, the mitochondrial outer membrane enzyme glycerol-3-phosphate acyltransferase esterifies an acyl-group to the sn-1 position of sn-glycerol 3-phosphate to form 1-acyl-sn-glycerol 3-phosphate (lysophosphatidic acid or LPA). The next three steps are localized to the endoplasmic reticulum membrane. The enzyme 1-acyl-sn-glycerol-3-phosphate acyltransferase converts LPA into phosphatidic acid (1,2-diacyl-sn-glycerol 3-phosphate) by esterifying an acyl-group to the sn-2 position of the glycerol backbone. Next, magnesium-dependent phosphatidate phosphatase catalyzes the conversion of phosphatidic acid into diacylglycerol. Last, the enzyme diacylglycerol O-acyltransferase synthesizes triacylglycerol from diacylglycerol and a fatty acyl-CoA.

Proteins:
Glycerol-3-phosphate acyltransferase 1, mitochondrial (GPAM, Q9HCL2); Glycerol-3-phosphate dehydrogenase [NAD(+)], cytoplasmic (GPD1, P21695); 1-acyl-sn-glycerol-3-phosphate acyltransferase alpha (AGPAT1, Q99943); Diacylglycerol O-acyltransferase 1 (DGAT1, O75907); Phosphatidate phosphatase LPIN1 (LPIN1, Q14693)

Metabolites:
Coenzyme A; DG(22:0/20:0/0:0); Dihydroxyacetone phosphate; Docosanoyl-CoA; Eicosanoyl-CoA; Glycerol 3-phosphate; Hydrogen Ion; Isononadecanoyl-CoA; LPA(22:0/0:0); NAD; NADH; PA(22:0/20:0); Phosphate; TG(22:0/20:0/i-19:0); Water

Reactions:
1. NADH + Dihydroxyacetone phosphate + Hydrogen Ion => NAD + Glycerol 3-phosphate; catalyst: Glycerol-3-phosphate dehydrogenase [NAD(+)], cytoplasmic (GPD1)
2. Docosanoyl-CoA + Glycerol 3-phosphate => Coenzyme A + LPA(22:0/0:0); catalyst: Glycerol-3-phosphate acyltransferase 1, mitochondrial (GPAM)
3. Eicosanoyl-CoA + LPA(22:0/0:0) => Coenzyme A + PA(22:0/20:0); catalyst: 1-acyl-sn-glycerol-3-phosphate acyltransferase alpha (AGPAT1)
4. Water + PA(22:0/20:0) => DG(22:0/20:0/0:0) + Phosphate; catalyst: Phosphatidate phosphatase LPIN1 (LPIN1)
5. DG(22:0/20:0/0:0) + Isononadecanoyl-CoA => Coenzyme A + TG(22:0/20:0/i-19:0); catalyst: Diacylglycerol O-acyltransferase 1 (DGAT1)

Linked pathways:
Glycolysis via Dihydroxyacetone phosphate

References:
PMID 18238778, PMID 21873652, PMID 16214399, PMID 8944226, PMID 24549054, PMID 7772607, PMID 14702039, PMID 17974005